Galactose metabolism in Lactobacillus gasseri 202 4
Subsystem of AGORA2 Lactobacillus gasseri 202 4, a genome-scale metabolic model of Lactobacillus gasseri 202 4, version 2.01. It holds 9 reactions and 16 genes.
Reactions are grouped by the subsystem they have in other AGORA2 strains.

reaction | equation | compartment | EC | gene rule | PMID
6-phospho-beta-galactosidase | Water + Lactose 6-phosphate ⇌ 6-Phospho-D-galactose + beta D-glucose | cytoplasm | 3.2.1.85 | HMPREF0890_RS03345 or WP_003651337.1 or HMPREF0890_RS03025 or WP_003651200.1 | -
galactose-6-phosphate isomerase | 6-Phospho-D-galactose ⇌ D-Tagatose 6-phosphate | cytoplasm | 5.3.1.26 | HMPREF0890_RS02975 or HMPREF0890_RS02980 | -
galactonate dehydratase | D-Galactonate → 2-Dehydro-3-deoxy-D-galactonate + Water | cytoplasm | 4.2.1.6 | WP_003647339.1 or WP_003647339.1 | -
Galactokinase | ATP + D-Galactose → ADP + D-galactopyranose 1-phosphate + proton | cytoplasm | 2.7.1.6 | WP_003646999.1 or HMPREF0890_RS03620 | -
Galactose-1-Phosphate Uridylyltransferase | D-galactopyranose 1-phosphate + proton + UTP ⇌ Diphosphate + UDP-D-galactose(2-) | cytoplasm | 2.7.7.10, 2.7.7.64 | WP_003647000.1 or HMPREF0890_RS06095 or HMPREF0890_RS03625 | -
UDPglucose 4-Epimerase | UDPglucose ⇌ UDP-D-galactose(2-) | cytoplasm | 5.1.3.2 | HMPREF0890_RS01225 | -
UDPglucose-Hexose-1-Phosphate Uridylyltransferase | D-galactopyranose 1-phosphate + UDPglucose ⇌ D-Glucose 1-phosphate + UDP-D-galactose(2-) | cytoplasm | 2.7.7.12 | - | -
UTP-Glucose-1-Phosphate Uridylyltransferase | D-Glucose 1-phosphate + proton + UTP ⇌ Diphosphate + UDPglucose | cytoplasm | 2.7.7.9 | WP_003651101.1 or HMPREF0890_RS02755 | -
Tagatose-bisphosphate aldolase | D-Tagatose 1,6-biphosphate ⇌ Dihydroxyacetone phosphate + Glyceraldehyde 3-phosphate | cytoplasm | 4.1.2.40 | HMPREF0890_RS07540 | -

Genes: HMPREF0890_RS03345, WP_003651337.1, HMPREF0890_RS03025, WP_003651200.1, HMPREF0890_RS02975, HMPREF0890_RS02980, WP_003647339.1, WP_003646999.1, HMPREF0890_RS03620, WP_003647000.1, HMPREF0890_RS06095, HMPREF0890_RS03625, WP_003651101.1, HMPREF0890_RS02755, HMPREF0890_RS07540, HMPREF0890_RS01225